A KEGG organism pathway
Organism: Aeromonas sp. 1805 (Prokaryotes > Bacteria > other Gammaproteobacteria > Aeromonas)
Derived from the reference map by orthology, which does not show that the pathway is active here.

Genes
  cysE (E5E96_08175): (GenBank) serine O-acetyltransferase [K00640; EC 2.3.1.30]

This pathway is Exopolysaccharide biosynthesis - Aeromonas sp. 1805.
KEGG pathway aerz00543
Class: Metabolism > Glycan biosynthesis and metabolism
